A KEGG organism pathway
Organism: Microcoleus vaginatus (Prokaryotes > Bacteria > Cyanobacteriota > Microcoleus)
Genes are placed on KEGG's reference pathway by orthology. The organism may not use every step.

Reaction sequence 1
1. Pyruvate => (S)-2-Acetolactate. (S)-2-Acetolactate + CO2 <=> 2 Pyruvate (R00226, EC 2.2.1.6). Catalysed by acetolactate synthase I/II/III large subunit: ilvB (D0A34_07425), D0A34_22120; acetolactate synthase I/III small subunit: D0A34_07710.
2. (S)-2-Acetolactate <=> 3-Hydroxy-3-methyl-2-oxobutanoic acid (R05071, EC 1.1.1.86). Catalysed by ketol-acid reductoisomerase: D0A34_13900.
3. 3-Hydroxy-3-methyl-2-oxobutanoic acid => (R)-2,3-Dihydroxy-3-methylbutanoate. (R)-2,3-Dihydroxy-3-methylbutanoate + NADP+ <=> 3-Hydroxy-3-methyl-2-oxobutanoic acid + NADPH + H+ (R04440, EC 1.1.1.86). Catalysed by ketol-acid reductoisomerase: D0A34_13900.
Alternative to steps 2-3: (S)-2-Acetolactate => (R)-2,3-Dihydroxy-3-methylbutanoate. (R)-2,3-Dihydroxy-3-methylbutanoate + NADP+ <=> (S)-2-Acetolactate + NADPH + H+ (R04439, EC 1.1.1.86). Catalysed by ketol-acid reductoisomerase: D0A34_13900.
4. (R)-2,3-Dihydroxy-3-methylbutanoate => 3-Methyl-2-oxobutanoic acid. (R)-2,3-Dihydroxy-3-methylbutanoate <=> 3-Methyl-2-oxobutanoic acid + H2O (R04441, EC 4.2.1.9). Catalysed by dihydroxy-acid dehydratase: ilvD (D0A34_24525).
5. 3-Methyl-2-oxobutanoic acid <=> L-Valine. L-Valine + 2-Oxoglutarate <=> 3-Methyl-2-oxobutanoic acid + L-Glutamate (R01214, EC 2.6.1.42). Catalysed by branched-chain amino acid aminotransferase: D0A34_03515.
6. New starting compound: 2-Oxobutanoate => (S)-2-Aceto-2-hydroxybutanoate. Pyruvate + 2-Oxobutanoate <=> (S)-2-Aceto-2-hydroxybutanoate + CO2 (R08648, EC 2.2.1.6). Catalysed by acetolactate synthase I/II/III large subunit: ilvB, D0A34_22120; acetolactate synthase I/III small subunit: D0A34_07710.
7. (S)-2-Aceto-2-hydroxybutanoate <=> (R)-3-Hydroxy-3-methyl-2-oxopentanoate (R05069, EC 1.1.1.86). Catalysed by ketol-acid reductoisomerase: D0A34_13900.
8. (R)-3-Hydroxy-3-methyl-2-oxopentanoate => (R)-2,3-Dihydroxy-3-methylpentanoate. (R)-2,3-Dihydroxy-3-methylpentanoate + NADP+ <=> (R)-3-Hydroxy-3-methyl-2-oxopentanoate + NADPH + H+ (R05068, EC 1.1.1.86). Catalysed by ketol-acid reductoisomerase: D0A34_13900.
9. (R)-2,3-Dihydroxy-3-methylpentanoate => (S)-3-Methyl-2-oxopentanoic acid. (R)-2,3-Dihydroxy-3-methylpentanoate <=> (S)-3-Methyl-2-oxopentanoic acid + H2O (R05070, EC 4.2.1.9). Catalysed by dihydroxy-acid dehydratase: ilvD.
10. (S)-3-Methyl-2-oxopentanoic acid <=> L-Isoleucine. L-Isoleucine + 2-Oxoglutarate <=> (S)-3-Methyl-2-oxopentanoic acid + L-Glutamate (R02199, EC 2.6.1.42). Catalysed by branched-chain amino acid aminotransferase: D0A34_03515.

Reaction sequence 2
1. L-Aspartate => 4-Phospho-L-aspartate. ATP + L-Aspartate <=> ADP + 4-Phospho-L-aspartate (R00480, EC 2.7.2.4). Catalysed by aspartate kinase: D0A34_19825.
2. 4-Phospho-L-aspartate => L-Aspartate 4-semialdehyde. L-Aspartate 4-semialdehyde + Orthophosphate + NADP+ <=> 4-Phospho-L-aspartate + NADPH + H+ (R02291, EC 1.2.1.11). Catalysed by aspartate-semialdehyde dehydrogenase: D0A34_25455.
3. L-Aspartate 4-semialdehyde => (2S,4S)-4-Hydroxy-2,3,4,5-tetrahydrodipicolinate. L-Aspartate 4-semialdehyde + Pyruvate <=> (2S,4S)-4-Hydroxy-2,3,4,5-tetrahydrodipicolinate + H2O (R10147, EC 4.3.3.7). Catalysed by 4-hydroxy-tetrahydrodipicolinate synthase: D0A34_25450.
4. (2S,4S)-4-Hydroxy-2,3,4,5-tetrahydrodipicolinate => 2,3,4,5-Tetrahydrodipicolinate. 2,3,4,5-Tetrahydrodipicolinate + NAD+ + H2O <=> (2S,4S)-4-Hydroxy-2,3,4,5-tetrahydrodipicolinate + NADH + H+ (R04198, EC 1.17.1.8). Catalysed by 4-hydroxy-tetrahydrodipicolinate reductase: D0A34_25605. Alternatively: 2,3,4,5-Tetrahydrodipicolinate + NADP+ + H2O <=> (2S,4S)-4-Hydroxy-2,3,4,5-tetrahydrodipicolinate + NADPH + H+ (R04199, EC 1.17.1.8). Catalysed by 4-hydroxy-tetrahydrodipicolinate reductase: D0A34_25605.
5. 2,3,4,5-Tetrahydrodipicolinate => LL-2,6-Diaminoheptanedioate. LL-2,6-Diaminoheptanedioate + 2-Oxoglutarate <=> 2,3,4,5-Tetrahydrodipicolinate + L-Glutamate + H2O (R07613, EC 2.6.1.83). Catalysed by LL-diaminopimelate aminotransferase: D0A34_13465, D0A34_20070.
6. LL-2,6-Diaminoheptanedioate <=> meso-2,6-Diaminoheptanedioate (R02735, EC 5.1.1.7). Catalysed by diaminopimelate epimerase: D0A34_13490.
7. meso-2,6-Diaminoheptanedioate => L-Lysine. meso-2,6-Diaminoheptanedioate <=> L-Lysine + CO2 (R00451, EC 4.1.1.20). Catalysed by diaminopimelate decarboxylase: D0A34_09980, lysA (D0A34_16945).

Reaction sequence 3
1. Glycerone phosphate <=> D-Glyceraldehyde 3-phosphate. D-Glyceraldehyde 3-phosphate <=> Glycerone phosphate (R01015, EC 5.3.1.1). Catalysed by triosephosphate isomerase (TIM): D0A34_09115.
2. D-Glyceraldehyde 3-phosphate <=> 3-Phospho-D-glyceroyl phosphate. D-Glyceraldehyde 3-phosphate + Orthophosphate + NAD+ <=> 3-Phospho-D-glyceroyl phosphate + NADH + H+ (R01061, EC 1.2.1.12, 1.2.1.59). Catalysed by glyceraldehyde 3-phosphate dehydrogenase (phosphorylating): gap (D0A34_22600); glyceraldehyde-3-phosphate dehydrogenase (NAD(P)+) (phosphorylating): D0A34_01280. Alternatively: D-Glyceraldehyde 3-phosphate + Orthophosphate + NADP+ <=> 3-Phospho-D-glyceroyl phosphate + NADPH + H+ (R01063, EC 1.2.1.59). Catalysed by glyceraldehyde-3-phosphate dehydrogenase (NAD(P)+) (phosphorylating): D0A34_01280.
3. 3-Phospho-D-glyceroyl phosphate <=> 3-Phospho-D-glycerate. ATP + 3-Phospho-D-glycerate <=> ADP + 3-Phospho-D-glyceroyl phosphate (R01512, EC 2.7.2.3). Catalysed by phosphoglycerate kinase: pgk (D0A34_03455).
4. 3-Phospho-D-glycerate <=> 2-Phospho-D-glycerate. 2-Phospho-D-glycerate <=> 3-Phospho-D-glycerate (R01518, EC 5.4.2.12). Catalysed by 2,3-bisphosphoglycerate-independent phosphoglycerate mutase: D0A34_12220.
5. 2-Phospho-D-glycerate <=> Phosphoenolpyruvate. 2-Phospho-D-glycerate <=> Phosphoenolpyruvate + H2O (R00658, EC 4.2.1.11). Catalysed by enolase 1/2/3: D0A34_04300.
6. Phosphoenolpyruvate => Pyruvate. ATP + Pyruvate <=> ADP + Phosphoenolpyruvate (R00200, EC 2.7.1.40). Catalysed by pyruvate kinase: pyk (D0A34_01700).

Reaction sequence 4
1. Chorismate => Anthranilate. Chorismate + Ammonia <=> Anthranilate + Pyruvate + H2O (R00985, EC 4.1.3.27). Catalysed by anthranilate synthase component I: trpE (D0A34_24735); anthranilate synthase component II: D0A34_24840. Alternatively: Chorismate + L-Glutamine <=> Anthranilate + Pyruvate + L-Glutamate (R00986, EC 4.1.3.27). Catalysed by anthranilate synthase component I: trpE; anthranilate synthase component II: D0A34_24840.
2. Anthranilate => N-(5-Phospho-D-ribosyl)anthranilate. N-(5-Phospho-D-ribosyl)anthranilate + Diphosphate <=> Anthranilate + 5-Phospho-alpha-D-ribose 1-diphosphate (R01073, EC 2.4.2.18). Catalysed by anthranilate phosphoribosyltransferase: trpD (D0A34_18095).
3. N-(5-Phospho-D-ribosyl)anthranilate <=> 1-(2-Carboxyphenylamino)-1-deoxy-D-ribulose 5-phosphate (R03509, EC 5.3.1.24). Catalysed by phosphoribosylanthranilate isomerase: D0A34_05730.
4. 1-(2-Carboxyphenylamino)-1-deoxy-D-ribulose 5-phosphate => Indoleglycerol phosphate. 1-(2-Carboxyphenylamino)-1-deoxy-D-ribulose 5-phosphate <=> Indoleglycerol phosphate + CO2 + H2O (R03508, EC 4.1.1.48). Catalysed by indole-3-glycerol phosphate synthase: trpC (D0A34_23180).
5. Indoleglycerol phosphate => L-Tryptophan. L-Serine + Indoleglycerol phosphate <=> L-Tryptophan + D-Glyceraldehyde 3-phosphate + H2O (R02722, EC 4.2.1.20). Catalysed by tryptophan synthase alpha chain: trpA (D0A34_24260); tryptophan synthase beta chain: trpB (D0A34_05605).

Reaction sequence 5
1. L-Aspartate => 4-Phospho-L-aspartate. Reaction R00480 (D0A34_19825), as in step 1 of reaction sequence 2.
2. 4-Phospho-L-aspartate => L-Aspartate 4-semialdehyde. Reaction R02291 (D0A34_25455), as in step 2 of reaction sequence 2.
3. L-Aspartate 4-semialdehyde => L-Homoserine. L-Homoserine + NAD+ <=> L-Aspartate 4-semialdehyde + NADH + H+ (R01773, EC 1.1.1.3). Catalysed by homoserine dehydrogenase: D0A34_24715. Alternatively: L-Homoserine + NADP+ <=> L-Aspartate 4-semialdehyde + NADPH + H+ (R01775, EC 1.1.1.3). Catalysed by homoserine dehydrogenase: D0A34_24715.
4. L-Homoserine => O-Phospho-L-homoserine. ATP + L-Homoserine <=> ADP + O-Phospho-L-homoserine (R01771, EC 2.7.1.39). Catalysed by homoserine kinase: D0A34_17715.
5. O-Phospho-L-homoserine => L-Threonine. O-Phospho-L-homoserine + H2O <=> L-Threonine + Orthophosphate (R01466, EC 4.2.3.1). Catalysed by threonine synthase: D0A34_03370, D0A34_25435.

Reaction sequence 6
1. L-Glutamate => N-Acetyl-L-glutamate. Acetyl-CoA + L-Glutamate <=> CoA + N-Acetyl-L-glutamate (R00259, EC 2.3.1.1). Catalysed by amino-acid N-acetyltransferase: D0A34_07235; glutamate N-acetyltransferase / amino-acid N-acetyltransferase: argJ (D0A34_09965).
2. N-Acetyl-L-glutamate => N-Acetyl-L-glutamate 5-phosphate. ATP + N-Acetyl-L-glutamate <=> ADP + N-Acetyl-L-glutamate 5-phosphate (R02649, EC 2.7.2.8). Catalysed by acetylglutamate kinase: argB (D0A34_21935).
3. N-Acetyl-L-glutamate 5-phosphate => N-Acetyl-L-glutamate 5-semialdehyde. N-Acetyl-L-glutamate 5-semialdehyde + Orthophosphate + NADP+ <=> N-Acetyl-L-glutamate 5-phosphate + NADPH + H+ (R03443, EC 1.2.1.38). Catalysed by N-acetyl-gamma-glutamyl-phosphate reductase: D0A34_04305.
4. N-Acetyl-L-glutamate 5-semialdehyde => N-Acetylornithine. N-Acetylornithine + 2-Oxoglutarate <=> N-Acetyl-L-glutamate 5-semialdehyde + L-Glutamate (R02283, EC 2.6.1.11). Catalysed by acetylornithine/N-succinyldiaminopimelate aminotransferase: D0A34_23245.
5. N-Acetylornithine => L-Ornithine. N-Acetylornithine + L-Glutamate <=> L-Ornithine + N-Acetyl-L-glutamate (R02282, EC 2.3.1.35). Catalysed by glutamate N-acetyltransferase / amino-acid N-acetyltransferase: argJ.

Reaction sequence 7
1. D-Fructose 6-phosphate + D-Glyceraldehyde 3-phosphate <=> D-Erythrose 4-phosphate + D-Xylulose 5-phosphate (R01067, EC 2.2.1.1). Catalysed by transketolase: tkt (D0A34_22740).
2. D-Erythrose 4-phosphate + D-Fructose 6-phosphate <=> Sedoheptulose 7-phosphate + D-Glyceraldehyde 3-phosphate. Sedoheptulose 7-phosphate + D-Glyceraldehyde 3-phosphate <=> D-Erythrose 4-phosphate + D-Fructose 6-phosphate (R08575, EC 2.2.1.2). Catalysed by transaldolase: tal (D0A34_17535), D0A34_24340.
3. Sedoheptulose 7-phosphate + D-Glyceraldehyde 3-phosphate <=> D-Ribose 5-phosphate + D-Xylulose 5-phosphate (R01641, EC 2.2.1.1). Catalysed by transketolase: tkt.
4. D-Xylulose 5-phosphate <=> D-Ribulose 5-phosphate. D-Ribulose 5-phosphate <=> D-Xylulose 5-phosphate (R01529, EC 5.1.3.1). Catalysed by ribulose-phosphate 3-epimerase: D0A34_23035.
5. D-Ribulose 5-phosphate <=> D-Ribose 5-phosphate. D-Ribose 5-phosphate <=> D-Ribulose 5-phosphate (R01056, EC 5.3.1.6). Catalysed by ribose 5-phosphate isomerase A: rpiA (D0A34_06210).

Reaction sequence 8
1. Oxaloacetate + Acetyl-CoA => Citrate. Citrate + CoA <=> Acetyl-CoA + H2O + Oxaloacetate (R00351, EC 2.3.3.1). Catalysed by citrate synthase: D0A34_09470.
2. Citrate => Isocitrate. Citrate <=> cis-Aconitate + H2O (R01325, EC 4.2.1.3). Catalysed by aconitate hydratase 2 / 2-methylisocitrate dehydratase: acnB (D0A34_11580). Then: Isocitrate <=> cis-Aconitate + H2O (R01900, EC 4.2.1.3). Catalysed by aconitate hydratase 2 / 2-methylisocitrate dehydratase: acnB. Alternatively: Citrate <=> Isocitrate (R01324, EC 4.2.1.3). Catalysed by aconitate hydratase 2 / 2-methylisocitrate dehydratase: acnB.
3. Isocitrate => 2-Oxoglutarate. Isocitrate + NADP+ <=> Oxalosuccinate + NADPH + H+ (R01899, EC 1.1.1.42). Catalysed by isocitrate dehydrogenase: D0A34_10615. Then: Oxalosuccinate <=> 2-Oxoglutarate + CO2 (R00268, EC 1.1.1.42). Catalysed by isocitrate dehydrogenase: D0A34_10615. Alternatively: Isocitrate + NADP+ <=> 2-Oxoglutarate + CO2 + NADPH + H+ (R00267, EC 1.1.1.42). Catalysed by isocitrate dehydrogenase: D0A34_10615.

Reaction sequence 9
1. L-Glutamate => L-Glutamyl 5-phosphate. ATP + L-Glutamate <=> ADP + L-Glutamyl 5-phosphate (R00239, EC 2.7.2.11). Catalysed by glutamate 5-kinase: proB (D0A34_07355).
2. L-Glutamyl 5-phosphate => L-Glutamate 5-semialdehyde. L-Glutamate 5-semialdehyde + Orthophosphate + NADP+ <=> L-Glutamyl 5-phosphate + NADPH + H+ (R03313, EC 1.2.1.41). Catalysed by glutamate-5-semialdehyde dehydrogenase: D0A34_00755, D0A34_16420.
3. L-Glutamate 5-semialdehyde => (S)-1-Pyrroline-5-carboxylate. L-Glutamate 5-semialdehyde <=> (S)-1-Pyrroline-5-carboxylate + H2O (R03314). Non-enzymatic.
4. (S)-1-Pyrroline-5-carboxylate => L-Proline. L-Proline + NADP+ <=> (S)-1-Pyrroline-5-carboxylate + NADPH + H+ (R01251, EC 1.5.1.2). Catalysed by pyrroline-5-carboxylate reductase: proC (D0A34_00960).

Reaction sequence 10
1. Carbamoyl phosphate + L-Ornithine => L-Citrulline. Carbamoyl phosphate + L-Ornithine <=> Orthophosphate + L-Citrulline (R01398, EC 2.1.3.3). Catalysed by ornithine carbamoyltransferase: argF (D0A34_01335).
2. L-Citrulline + L-Aspartate => N-(L-Arginino)succinate. ATP + L-Citrulline + L-Aspartate <=> AMP + Diphosphate + N-(L-Arginino)succinate (R01954, EC 6.3.4.5). Catalysed by argininosuccinate synthase: D0A34_09440.
3. N-(L-Arginino)succinate => L-Arginine + Fumarate. N-(L-Arginino)succinate <=> Fumarate + L-Arginine (R01086, EC 4.3.2.1). Catalysed by argininosuccinate lyase: argH (D0A34_18180).

Reaction sequence 11
1. L-Serine => O-Acetyl-L-serine. L-Serine + Acetyl-CoA <=> O-Acetyl-L-serine + CoA (R00586, EC 2.3.1.30). Catalysed by serine O-acetyltransferase: D0A34_10860, D0A34_10870, cysE (D0A34_11880), cysE (D0A34_26430).
2. O-Acetyl-L-serine + Hydrogen sulfide => L-Cysteine. O-Acetyl-L-serine + Hydrogen sulfide <=> L-Cysteine + Acetate (R00897, EC 2.5.1.47). Catalysed by cysteine synthase: cysK (D0A34_11855), D0A34_16835, cysK (D0A34_18560).

Reaction sequence 12 (genes listed for only part of it)
1. 5-Phospho-alpha-D-ribose 1-diphosphate => 1-(5-Phospho-D-ribosyl)-ATP. 1-(5-Phospho-D-ribosyl)-ATP + Diphosphate <=> ATP + 5-Phospho-alpha-D-ribose 1-diphosphate (R01071, EC 2.4.2.17). Catalysed by ATP phosphoribosyltransferase: D0A34_06405; ATP phosphoribosyltransferase regulatory subunit: D0A34_08060.
2. 1-(5-Phospho-D-ribosyl)-ATP => Phosphoribosyl-AMP. 1-(5-Phospho-D-ribosyl)-ATP + H2O <=> Phosphoribosyl-AMP + Diphosphate (R04035, EC 3.6.1.31). Catalysed by phosphoribosyl-AMP cyclohydrolase / phosphoribosyl-ATP pyrophosphohydrolase: D0A34_00070.
3. Phosphoribosyl-AMP => 5-(5-Phospho-D-ribosylaminoformimino)-1-(5-phosphoribosyl)-imidazole-4-carboxamide. Phosphoribosyl-AMP + H2O <=> 5-(5-Phospho-D-ribosylaminoformimino)-1-(5-phosphoribosyl)-imidazole-4-carboxamide (R04037, EC 3.5.4.19). Catalysed by phosphoribosyl-AMP cyclohydrolase / phosphoribosyl-ATP pyrophosphohydrolase: D0A34_00070.
4. 5-(5-Phospho-D-ribosylaminoformimino)-1-(5-phosphoribosyl)-imidazole-4-carboxamide <=> N-(5'-Phospho-D-1'-ribulosylformimino)-5-amino-1-(5''-phospho-D-ribosyl)-4-imidazolecarboxamide (R04640, EC 5.3.1.16). Catalysed by phosphoribosylformimino-5-aminoimidazole carboxamide ribotide isomerase: hisA (D0A34_16700).
5. N-(5'-Phospho-D-1'-ribulosylformimino)-5-amino-1-(5''-phospho-D-ribosyl)-4-imidazolecarboxamide => D-erythro-1-(Imidazol-4-yl)glycerol 3-phosphate. N-(5'-Phospho-D-1'-ribulosylformimino)-5-amino-1-(5''-phospho-D-ribosyl)-4-imidazolecarboxamide + L-Glutamine <=> D-erythro-1-(Imidazol-4-yl)glycerol 3-phosphate + 1-(5'-Phosphoribosyl)-5-amino-4-imidazolecarboxamide + L-Glutamate (R04558, EC 4.3.2.10). Catalysed by imidazole glycerol-phosphate synthase subunit HisF: hisF (D0A34_04320); imidazole glycerol-phosphate synthase subunit HisH: hisH (D0A34_11340).
6. D-erythro-1-(Imidazol-4-yl)glycerol 3-phosphate => 3-(Imidazol-4-yl)-2-oxopropyl phosphate. D-erythro-1-(Imidazol-4-yl)glycerol 3-phosphate <=> 3-(Imidazol-4-yl)-2-oxopropyl phosphate + H2O (R03457, EC 4.2.1.19). Catalysed by imidazoleglycerol-phosphate dehydratase: hisB (D0A34_26525).
7. 3-(Imidazol-4-yl)-2-oxopropyl phosphate => L-Histidinol phosphate. L-Histidinol phosphate + 2-Oxoglutarate <=> 3-(Imidazol-4-yl)-2-oxopropyl phosphate + L-Glutamate (R03243, EC 2.6.1.9). Catalysed by histidinol-phosphate aminotransferase: D0A34_04660, hisC (D0A34_06025).
8. L-Histidinol phosphate => L-Histidinol. Reaction R03013. No gene is listed for this step.
9. L-Histidinol => L-Histidinal. L-Histidinol + NAD+ <=> L-Histidinal + NADH + H+ (R03012, EC 1.1.1.23). Catalysed by histidinol dehydrogenase: hisD (D0A34_25225).
10. L-Histidinal => L-Histidine. L-Histidinal + H2O + NAD+ <=> L-Histidine + NADH + H+ (R01163, EC 1.1.1.23). Catalysed by histidinol dehydrogenase: hisD.

Reaction sequence 13 (genes listed for only part of it)
1. Phosphoenolpyruvate + D-Erythrose 4-phosphate => 2-Dehydro-3-deoxy-D-arabino-heptonate 7-phosphate. Phosphoenolpyruvate + D-Erythrose 4-phosphate + H2O <=> 2-Dehydro-3-deoxy-D-arabino-heptonate 7-phosphate + Orthophosphate (R01826, EC 2.5.1.54). Catalysed by 3-deoxy-7-phosphoheptulonate synthase: aroF (D0A34_12605), aroF (D0A34_20465).
2. 2-Dehydro-3-deoxy-D-arabino-heptonate 7-phosphate => 3-Dehydroquinate. 2-Dehydro-3-deoxy-D-arabino-heptonate 7-phosphate <=> 3-Dehydroquinate + Orthophosphate (R03083, EC 4.2.3.4). Catalysed by 3-dehydroquinate synthase: D0A34_09140.
3. 3-Dehydroquinate => 3-Dehydroshikimate. 3-Dehydroquinate <=> 3-Dehydroshikimate + H2O (R03084, EC 4.2.1.10). Catalysed by 3-dehydroquinate dehydratase II: aroQ (D0A34_09925).
4. 3-Dehydroshikimate => Shikimate. Reaction R02413. No gene is listed for this step.
5. Shikimate => Shikimate 3-phosphate. ATP + Shikimate <=> ADP + Shikimate 3-phosphate (R02412, EC 2.7.1.71). Catalysed by shikimate kinase: D0A34_10765.
6. Shikimate 3-phosphate => 5-O-(1-Carboxyvinyl)-3-phosphoshikimate. Phosphoenolpyruvate + Shikimate 3-phosphate <=> Orthophosphate + 5-O-(1-Carboxyvinyl)-3-phosphoshikimate (R03460, EC 2.5.1.19). Catalysed by 3-phosphoshikimate 1-carboxyvinyltransferase: aroA (D0A34_22300).
7. 5-O-(1-Carboxyvinyl)-3-phosphoshikimate => Chorismate. 5-O-(1-Carboxyvinyl)-3-phosphoshikimate <=> Chorismate + Orthophosphate (R01714, EC 4.2.3.5). Catalysed by chorismate synthase: D0A34_09395.

Reaction sequence 14
1. Chorismate <=> Prephenate (R01715, EC 5.4.99.5). Catalysed by chorismate mutase: aroH (D0A34_01685).
2. Prephenate => Phenylpyruvate. Prephenate <=> Phenylpyruvate + H2O + CO2 (R01373, EC 4.2.1.51). Catalysed by prephenate dehydratase: D0A34_22430.
3. Phenylpyruvate => L-Phenylalanine. L-Phenylalanine + 2-Oxoglutarate <=> Phenylpyruvate + L-Glutamate (R00694, EC 2.6.1.1, 2.6.1.9). Catalysed by aspartate aminotransferase: D0A34_15695; histidinol-phosphate aminotransferase: D0A34_04660, hisC; aspartate aminotransferase: D0A34_24800.

Reaction sequence 15 (genes listed for only part of it)
1. Pyruvate => (R)-2-Methylmalate. Reaction R07399. No gene is listed for this step.
2. (R)-2-Methylmalate => 2-Methylmaleate. (R)-2-Methylmalate <=> 2-Methylmaleate + H2O (R03896, EC 4.2.1.35). Catalysed by 3-isopropylmalate/(R)-2-methylmalate dehydratase large subunit: D0A34_20280; 3-isopropylmalate/(R)-2-methylmalate dehydratase small subunit: D0A34_27210.
3. 2-Methylmaleate => D-erythro-3-Methylmalate. 2-Methylmaleate + H2O <=> D-erythro-3-Methylmalate (R03898, EC 4.2.1.35). Catalysed by 3-isopropylmalate/(R)-2-methylmalate dehydratase large subunit: D0A34_20280; 3-isopropylmalate/(R)-2-methylmalate dehydratase small subunit: D0A34_27210.
4. D-erythro-3-Methylmalate => 2-Oxobutanoate. 2-Oxobutanoate + CO2 + NADH + H+ <=> D-erythro-3-Methylmalate + NAD+ (R00994, EC 1.1.1.85). Catalysed by 3-isopropylmalate dehydrogenase: leuB (D0A34_15840).

Reaction sequence 16 (genes listed for only part of it)
1. D-Ribulose 5-phosphate + Formaldehyde <=> D-arabino-Hex-3-ulose 6-phosphate. Reaction R05338. No gene is listed for this step.
2. D-arabino-Hex-3-ulose 6-phosphate <=> D-Fructose 6-phosphate. Reaction R05339. No gene is listed for this step.
3. D-Fructose 6-phosphate <=> D-Fructose 1,6-bisphosphate. ATP + D-Fructose 6-phosphate <=> ADP + D-Fructose 1,6-bisphosphate (R00756, EC 2.7.1.11). Catalysed by ATP-dependent phosphofructokinase / diphosphate-dependent phosphofructokinase: D0A34_27065.
4. D-Fructose 1,6-bisphosphate <=> D-Glyceraldehyde 3-phosphate. D-Fructose 1,6-bisphosphate <=> Glycerone phosphate + D-Glyceraldehyde 3-phosphate (R01068, EC 4.1.2.13). Catalysed by fructose-bisphosphate aldolase, class II: fba (D0A34_03695); fructose-bisphosphate aldolase, class I: D0A34_14300.

Further reactions
N-Succinyl-2-L-amino-6-oxoheptanedioate => N-Succinyl-LL-2,6-diaminoheptanedioate. N-Succinyl-LL-2,6-diaminoheptanedioate + 2-Oxoglutarate <=> N-Succinyl-2-L-amino-6-oxoheptanedioate + L-Glutamate (R04475, EC 2.6.1.17). Catalysed by acetylornithine/N-succinyldiaminopimelate aminotransferase: D0A34_23245.
L-Homocysteine => L-Methionine. 5-Methyltetrahydrofolate + L-Homocysteine <=> Tetrahydrofolate + L-Methionine (R00946, EC 2.1.1.13). Catalysed by 5-methyltetrahydrofolate--homocysteine methyltransferase: metH (D0A34_21555).
L-Threonine => 2-Oxobutanoate. L-Threonine <=> 2-Oxobutanoate + Ammonia (R00996, EC 4.3.1.19). Catalysed by threonine dehydratase: ilvA (D0A34_03225).
L-Methionine => S-Adenosyl-L-methionine. Orthophosphate + Diphosphate + S-Adenosyl-L-methionine <=> ATP + L-Methionine + H2O (R00177, EC 2.5.1.6). Catalysed by S-adenosylmethionine synthetase: D0A34_09785.
3-Phospho-D-glycerate <=> 3-Phosphonooxypyruvate. 3-Phospho-D-glycerate + NAD+ <=> 3-Phosphonooxypyruvate + NADH + H+ (R01513, EC 1.1.1.95). Catalysed by D-3-phosphoglycerate dehydrogenase / 2-oxoglutarate reductase: D0A34_00820.
3-(4-Hydroxyphenyl)pyruvate => L-Tyrosine. L-Tyrosine + 2-Oxoglutarate <=> 3-(4-Hydroxyphenyl)pyruvate + L-Glutamate (R00734, EC 2.6.1.1, 2.6.1.9). Catalysed by aspartate aminotransferase: D0A34_15695; histidinol-phosphate aminotransferase: D0A34_04660, hisC; aspartate aminotransferase: D0A34_24800.
L-Arogenate => L-Phenylalanine. L-Arogenate <=> L-Phenylalanine + H2O + CO2 (R00691, EC 4.2.1.51). Catalysed by prephenate dehydratase: D0A34_22430.
D-Ribose 5-phosphate => 5-Phospho-alpha-D-ribose 1-diphosphate. ATP + D-Ribose 5-phosphate <=> AMP + 5-Phospho-alpha-D-ribose 1-diphosphate (R01049, EC 2.7.6.1). Catalysed by ribose-phosphate pyrophosphokinase: D0A34_19640.
3-Methyl-2-oxobutanoic acid => alpha-Isopropylmalate. alpha-Isopropylmalate + CoA <=> Acetyl-CoA + 3-Methyl-2-oxobutanoic acid + H2O (R01213, EC 2.3.3.13). Catalysed by 2-isopropylmalate synthase: cimA (D0A34_05415), D0A34_06005.
alpha-Isopropylmalate => (2R,3S)-3-Isopropylmalate. (2R,3S)-3-Isopropylmalate <=> alpha-Isopropylmalate (R10170, EC 4.2.1.33). Catalysed by 3-isopropylmalate/(R)-2-methylmalate dehydratase large subunit: D0A34_20280; 3-isopropylmalate/(R)-2-methylmalate dehydratase small subunit: D0A34_27210.
(2R,3S)-3-Isopropylmalate => 4-Methyl-2-oxopentanoate. (2R,3S)-3-Isopropylmalate + NAD+ <=> 4-Methyl-2-oxopentanoate + CO2 + NADH + H+ (R10052, EC 1.1.1.85). Catalysed by 3-isopropylmalate dehydrogenase: leuB.
L-Aspartate <=> Oxaloacetate. L-Aspartate + 2-Oxoglutarate <=> Oxaloacetate + L-Glutamate (R00355, EC 2.6.1.1). Catalysed by aspartate aminotransferase: D0A34_15695; aspartate aminotransferase: D0A34_24800.
L-Aspartate => L-Asparagine. ATP + L-Aspartate + L-Glutamine + H2O <=> AMP + Diphosphate + L-Asparagine + L-Glutamate (R00578, EC 6.3.5.4). Catalysed by asparagine synthase (glutamine-hydrolysing): D0A34_07740.
L-Glutamate => L-Glutamine. ATP + L-Glutamate + Ammonia <=> ADP + Orthophosphate + L-Glutamine (R00253, EC 6.3.1.2). Catalysed by glutamine synthetase: D0A34_16670, glnA (D0A34_27100).
L-Glutamine => L-Glutamate. 2 L-Glutamate + NADP+ <=> L-Glutamine + 2-Oxoglutarate + NADPH + H+ (R00114, EC 1.4.1.13). Catalysed by glutamate synthase (NADPH) small chain: gltD (D0A34_11900).
L-Threonine <=> Glycine. L-Threonine <=> Glycine + Acetaldehyde (R00751, EC 4.1.2.48). Catalysed by threonine aldolase: D0A34_03185.
Glycine <=> L-Serine. 5,10-Methylenetetrahydrofolate + Glycine + H2O <=> Tetrahydrofolate + L-Serine (R00945, EC 2.1.2.1). Catalysed by glycine hydroxymethyltransferase: D0A34_09910.
L-Serine => Pyruvate. L-Serine <=> Pyruvate + Ammonia (R00220, EC 4.3.1.19). Catalysed by threonine dehydratase: ilvA.
(S)-1-Pyrroline-5-carboxylate => L-Proline. L-Proline + NAD+ <=> (S)-1-Pyrroline-5-carboxylate + NADH + H+ (R01248, EC 1.5.1.2). Catalysed by pyrroline-5-carboxylate reductase: proC.
O-Phospho-L-serine => L-Cysteine. O-Phospho-L-serine + Hydrogen sulfide <=> L-Cysteine + Orthophosphate (R07274, EC 2.5.1.47). Catalysed by cysteine synthase: cysK, D0A34_16835.
L-Histidinol => L-Histidine. L-Histidinol + 2 NAD+ + H2O <=> L-Histidine + 2 NADH + 2 H+ (R01158, EC 1.1.1.23). Catalysed by histidinol dehydrogenase: hisD.
L-Leucine <=> 4-Methyl-2-oxopentanoate. L-Leucine + 2-Oxoglutarate <=> 4-Methyl-2-oxopentanoate + L-Glutamate (R01090, EC 2.6.1.42). Catalysed by branched-chain amino acid aminotransferase: D0A34_03515.

Name of this pathway: Biosynthesis of amino acids - Microcoleus vaginatus
KEGG pathway mvag01230
Class: Pathway map

This map presents a modular architecture of the biosynthesis pathways of twenty amino acids, which may be viewed as consisting of the core part and its extensions. The core part is the KEGG module for conversion of three-carbon compounds from glyceraldehyde-3P to pyruvate, together with the pathways around serine and glycine. This KEGG module is the most conserved one in the KEGG MODULE database and is found in almost all the completely sequenced genomes. The extensions are the pathways containing the reaction modules RM001, RM033, RM032, and RM002 for biosynthesis of branched-chain amino acids (left) and basic amino acids (bottom), and the pathways for biosynthesis of histidine and aromatic amino acids (top right). It is interesting to note that the so-called essential amino acids that cannot be synthesized in human and other organisms generally appear in these extensions. Furthermore, the bottom extension of basic amino acids appears to be most divergent containing multiple pathways for lysine biosynthesis and multiple gene sets for arginine biosynthesis.

Modules complete in this genome
Lysine biosynthesis, DAP aminotransferase pathway, aspartate => lysine (M00527)
Valine/isoleucine biosynthesis, pyruvate => valine / 2-oxobutanoate => isoleucine (M00019)
Cysteine biosynthesis, serine => cysteine (M00021)
Tryptophan biosynthesis, chorismate => tryptophan (M00023)
Ornithine biosynthesis, glutamate => ornithine (M00028)
Citrate cycle, first carbon oxidation, oxaloacetate => 2-oxoglutarate (M00010)
Glycolysis, core module involving three-carbon compounds (M00002)
PRPP biosynthesis, ribose-5P => PRPP (M00005)
Pentose phosphate pathway, non-oxidative phase, fructose-6P => ribose-5P (M00007)
Proline biosynthesis, glutamate => proline (M00015)
Threonine biosynthesis, aspartate => homoserine => threonine (M00018)
Isoleucine biosynthesis, threonine => 2-oxobutanoate => isoleucine (M00570)
Leucine biosynthesis, 2-oxoisovalerate => 2-oxoisocaproate (M00432)
Arginine biosynthesis, ornithine => arginine (M00844)
